Cardiolipin Biosynthesis CL(i-12:0/i-19:0/i-20:0/i-22:0) (SMP0053592, PW054500)

Organism: Homo sapiens
Category: Disease

Summary
Cardiolipin (CL) is an important component of the inner mitochondrial membrane where it constitutes about 20% of the total lipid composition. It is essential for the optimal function of numerous enzymes that are involved in mitochondrial energy metabolism. (Wikipedia) Cardiolipin biosynthesis occurs mainly in the mitochondria, but there also exists an alternative synthesis route for CDP-diacylglycerol that takes place in the endoplasmic reticulum. This second route may supplement this pathway. All membrane-localized enzymes are coloured dark green in the image. First, dihydroxyacetone phosphate (or glycerone phosphate) from glycolysis is used by the cytosolic enzyme glycerol-3-phosphate dehydrogenase [NAD(+)] to synthesize sn-glycerol 3-phosphate. Second, the mitochondrial outer membrane enzyme glycerol-3-phosphate acyltransferase esterifies an acyl-group to the sn-1 position of sn-glycerol 3-phosphate to form 1-acyl-sn-glycerol 3-phosphate (lysophosphatidic acid or LPA). Third, the enzyme 1-acyl-sn-glycerol-3-phosphate acyltransferase converts LPA into phosphatidic acid (PA or 1,2-diacyl-sn-glycerol 3-phosphate) by esterifying an acyl-group to the sn-2 position of the glycerol backbone. PA is then transferred to the inner mitochondrial membrane to continue cardiolipin synthesis. Fourth, magnesium-dependent phosphatidate cytidylyltransferase catalyzes the conversion of PA into CDP-diacylglycerol. Fifth, CDP-diacylglycerol--glycerol-3-phosphate 3-phosphatidyltransferase synthesizes phosphatidylglycerophosphate (PGP). Sixth, phosphatidylglycerophosphatase and protein-tyrosine phosphatase dephosphorylates PGP to form phosphatidylglycerol (PG). Last, cardiolipin synthase catalyzes the synthesis of cardiolipin by transferring a phosphatidyl group from a second CDP-diacylglycerol to PG. It requires a divalent metal cation cofactor. Newly synthesized cardiolipins undergo remodeling, a process carried out by the enzyme tafazzin. A mutated tafazzin gene disrupts this post-synthetic remodeling and causes Barth syndrome (BTHS), an X-linked human disease (PMID: 16973164). BTHS patients seem to lack acyl specificity and consequently, many potential cardiolipin species can exist (PMID: 16226238).

Reactions
1. NADH + Dihydroxyacetone phosphate + Hydrogen Ion => NAD + Glycerol 3-phosphate; enzyme: Glycerol-3-phosphate dehydrogenase [NAD(+)], cytoplasmic (GPD1)
2. Isododecanoyl-CoA + Glycerol 3-phosphate => Coenzyme A + LPA(i-12:0/0:0); enzyme: Glycerol-3-phosphate acyltransferase 1, mitochondrial (GPAM)
3. LPA(i-12:0/0:0) + Isononadecanoyl-CoA => Coenzyme A + PA(i-12:0/i-19:0); enzyme: 1-acyl-sn-glycerol-3-phosphate acyltransferase epsilon (AGPAT5)
4. Cytidine triphosphate + PA(i-12:0/i-19:0) => CDP-DG(i-12:0/i-19:0) + Pyrophosphate; enzyme: Phosphatidate cytidylyltransferase 2 (CDS2); EC 2.7.7.41
5. CDP-DG(i-12:0/i-19:0) + Glycerol 3-phosphate => Cytidine monophosphate + PGP(i-12:0/i-19:0); enzyme: CDP-diacylglycerol--glycerol-3-phosphate 3-phosphatidyltransferase, mitochondrial (PGS1); EC 2.7.8.5
6. Water + PGP(i-12:0/i-19:0) => PG(i-12:0/i-19:0) + Phosphate; enzyme: Phosphatidylglycerophosphatase and protein-tyrosine phosphatase 1 (PTPMT1)
7. CDP-DG(i-20:0/i-22:0) + PG(i-12:0/i-19:0) => Cytidine monophosphate + CL(i-12:0/i-19:0/i-20:0/i-22:0); enzyme: Cardiolipin synthase (CRLS1)

Linked pathways
Glycolysis via Dihydroxyacetone phosphate

Proteins
Phosphatidate cytidylyltransferase 2 (CDS2, O95674); Cardiolipin synthase (CRLS1, Q9UJA2); CDP-diacylglycerol--glycerol-3-phosphate 3-phosphatidyltransferase, mitochondrial (PGS1, Q32NB8); Glycerol-3-phosphate acyltransferase 1, mitochondrial (GPAM, Q9HCL2); Glycerol-3-phosphate dehydrogenase [NAD(+)], cytoplasmic (GPD1, P21695); Phosphatidylglycerophosphatase and protein-tyrosine phosphatase 1 (PTPMT1, Q8WUK0); 1-acyl-sn-glycerol-3-phosphate acyltransferase epsilon (AGPAT5, Q9NUQ2)

Metabolites
CDP-DG(i-12:0/i-19:0); CDP-DG(i-20:0/i-22:0); CL(i-12:0/i-19:0/i-20:0/i-22:0); Coenzyme A; Cytidine monophosphate; Cytidine triphosphate; Dihydroxyacetone phosphate; Glycerol 3-phosphate; Hydrogen Ion; Isododecanoyl-CoA; Isononadecanoyl-CoA; LPA(i-12:0/0:0); NAD; NADH; PA(i-12:0/i-19:0); PG(i-12:0/i-19:0); PGP(i-12:0/i-19:0); Phosphate; Pyrophosphate; Water

References
PMID 16678169, PMID 21173190, PMID 22409430, PMID 18238778, PMID 16460752, PMID 24549054, PMID 7772607, PMID 14702039, PMID 17974005